# Secondary Metabolites: Enterobacterial Common Antigen Biosynthesis (SMP0448206)

Organism: Kingella oralis ATCC 51147
Category: Metabolite Pathway / Metabolic
Propagated by homology from SMP0000975

## Summary
The biosynthesis of a enterobacterial common antigen can begin with a di-trans,octa-cis-undecaprenyl phosphate interacts with a Uridine diphosphate-N-acetylglucosamine through undecaprenyl-phosphate α-N-acetylglucosaminyl transferase resulting in a N-acetyl-α-D-glucosaminyl-diphospho-ditrans,octacis-undecaprenol and a Uridine 5'-monophosphate. The N-acetyl-α-D-glucosaminyl-diphospho-ditrans,octacis-undecaprenol then reacts with an UDP-ManNAcA from the Amino sugar and nucleotide sugar metabolism pathway. This reaction is metabolized by a UDP-N-acetyl-D-mannosaminuronic acid transferase resulting in a uridine 5' diphosphate, a hydrogen ion and a Undecaprenyl N-acetyl-glucosaminyl-N-acetyl-mannosaminuronate-4-acetamido-4,6-dideoxy-D-galactose pyrophosphate. Glucose 1 phosphate can be metabolize by interacting with a hydrogen ion and a thymidine 5-triphosphate by either reacting with a dTDP-glucose pyrophosphorylase or a dTDP-glucose pyrophosphorylase 2 resulting in the release of a pyrophosphate and a dTDP-D-glucose. The latter compound is then dehydrated through an dTDP-glucose 4,6-dehydratase 2 resulting in water and dTDP-4-dehydro-6-deoxy-D-glucose. The latter compound interacts with L-glutamic acid through a dTDP-4-dehydro-6-deoxy-D-glucose transaminase resulting in the release of oxoglutaric acid and dTDP-thomosamine. The latter compound interacts with acetyl-coa through a dTDP-fucosamine acetyltransferase resulting in a Coenzyme A, a hydrogen Ion and a TDP-Fuc4NAc. Undecaprenyl N-acetyl-glucosaminyl-N-acetyl-mannosaminuronate-4-acetamido-4,6-dideoxy-D-galactose pyrophosphate then interacts with a TDP--Fuc4NAc through a 4-acetamido-4,6-dideoxy-D-galactose transferase resulting in a hydrogen ion, a dTDP and a Undecaprenyl N-acetyl-glucosaminyl-N-acetyl-mannosaminuronate-4-acetamido-4,6-dideoxy-D-galactose pyrophosphate. This compound is then transported through a protein wzxE into the periplasmic space so that it can be incorporated into the outer membrane.